Metabolic pathways - Providencia manganoxydans (part 6 of 7)
KEGG pathway pmag01100
Organism: Providencia manganoxydans (Prokaryotes > Bacteria > Enterobacteria > Providencia)
Derived from the reference map by orthology, which does not show that the pathway is active here.
Only part of this genome's gene assignments is listed here.

Further reactions
2-Deoxy-5-keto-D-gluconic acid 6-phosphate <=> 2-Deoxy-5-keto-D-gluconic acid. 2-Deoxy-5-keto-D-gluconic acid + ATP <=> 2-Deoxy-5-keto-D-gluconic acid 6-phosphate + ADP (R05661, EC 2.7.1.92). Catalysed by 5-dehydro-2-deoxygluconokinase: iolC (JI723_06020).
GTP <=> GMP. GTP + H2O <=> GMP + Diphosphate (R00426, EC 3.6.1.9). Catalysed by nucleoside triphosphate diphosphatase: mazG.
GTP <=> Guanosine 3'-diphosphate 5'-triphosphate. ATP + GTP <=> AMP + Guanosine 3'-diphosphate 5'-triphosphate (R00429, EC 2.7.6.5). Catalysed by GTP pyrophosphokinase: relA (JI723_05495); GTP diphosphokinase / guanosine-3',5'-bis(diphosphate) 3'-diphosphatase: spoT (JI723_01705).
Guanosine 3'-diphosphate 5'-triphosphate <=> Guanosine 3',5'-bis(diphosphate). Guanosine 3'-diphosphate 5'-triphosphate + H2O <=> Guanosine 3',5'-bis(diphosphate) + Orthophosphate (R03409, EC 3.6.1.11, 3.6.1.40). Catalysed by exopolyphosphatase / guanosine-5'-triphosphate,3'-diphosphate pyrophosphatase: ppx (JI723_09165), gppA (JI723_18750).
Guanosine 3',5'-bis(diphosphate) <=> GDP. Guanosine 3',5'-bis(diphosphate) + H2O <=> GDP + Diphosphate (R00336, EC 3.1.7.2). Catalysed by GTP diphosphokinase / guanosine-3',5'-bis(diphosphate) 3'-diphosphatase: spoT.
GDP <=> GTP. GTP + Pyruvate <=> GDP + Phosphoenolpyruvate (R00430, EC 2.7.1.40). Catalysed by pyruvate kinase: pyk, pykF.
Guanine <=> GMP. GMP + Diphosphate <=> Guanine + 5-Phospho-alpha-D-ribose 1-diphosphate (R01229, EC 2.4.2.22, 2.4.2.8). Catalysed by hypoxanthine phosphoribosyltransferase: hpt (JI723_05360); xanthine phosphoribosyltransferase: gpt (JI723_04755).
Xanthine <=> Xanthosine 5'-phosphate. Xanthosine 5'-phosphate + Diphosphate <=> Xanthine + 5-Phospho-alpha-D-ribose 1-diphosphate (R02142, EC 2.4.2.22, 2.4.2.8). Catalysed by hypoxanthine phosphoribosyltransferase: hpt; xanthine phosphoribosyltransferase: gpt.
Xanthosine 5'-phosphate <=> Xanthosine. Xanthosine 5'-phosphate + H2O <=> Xanthosine + Orthophosphate (R02719, EC 3.1.3.5). Catalysed by 5'/3'-nucleotidase: surE.
Xanthosine <=> Xanthine. Xanthosine + Orthophosphate <=> Xanthine + alpha-D-Ribose 1-phosphate (R02297, EC 2.4.2.1). Catalysed by purine-nucleoside phosphorylase: deoD.
dGTP <=> Deoxyguanosine. dGTP + H2O <=> Deoxyguanosine + Triphosphate (R01856, EC 3.1.5.1). Catalysed by dGTPase: dgt (JI723_05485).
Deoxyguanosine <=> dGMP. dGMP + H2O <=> Deoxyguanosine + Orthophosphate (R01968, EC 3.1.3.5, 3.1.3.89). Catalysed by 5'/3'-nucleotidase: surE; 5'-deoxynucleotidase: yfbR (JI723_08040).
Deoxyguanosine <=> Guanine. Deoxyguanosine + Orthophosphate <=> Guanine + 2-Deoxy-D-ribose 1-phosphate (R01969, EC 2.4.2.1). Catalysed by purine-nucleoside phosphorylase: deoD.
GTP <=> dGTP. GTP + Formate <=> dGTP + CO2 + H2O (R11633, EC 1.1.98.6). Catalysed by ribonucleoside-triphosphate reductase (formate): nrdD (JI723_17975).
Dihydrofolate <=> Folate. Dihydrofolate + NAD+ <=> Folate + NADH + H+ (R02235, EC 1.5.1.3). Catalysed by dihydrofolate reductase: folA.
Folate <=> Tetrahydrofolate. Tetrahydrofolate + 2 NAD+ <=> Folate + 2 NADH + 2 H+ (R00937, EC 1.5.1.3). Catalysed by dihydrofolate reductase: folA.
Tetrahydrofolate <=> 10-Formyltetrahydrofolate. 10-Formyltetrahydrofolate + H2O <=> Formate + Tetrahydrofolate (R00944, EC 3.5.1.10). Catalysed by formyltetrahydrofolate deformylase: purU (JI723_09670).
Tetrahydrofolate <=> 10-Formyltetrahydrofolate. L-Methionyl-tRNA + 10-Formyltetrahydrofolate <=> Tetrahydrofolate + N-Formylmethionyl-tRNA (R03940, EC 2.1.2.9). Catalysed by methionyl-tRNA formyltransferase: fmt (JI723_18880).
Tetrahydrofolate <=> 5,10-Methenyltetrahydrofolate. 5'-Phosphoribosylglycinamide + 5,10-Methenyltetrahydrofolate + H2O <=> 5'-Phosphoribosyl-N-formylglycinamide + Tetrahydrofolate (R04326, EC 2.1.2.2). Catalysed by phosphoribosylglycinamide formyltransferase 1: purN.
Folate <=> Tetrahydrofolate. Tetrahydrofolate + 2 NADP+ <=> Folate + 2 NADPH + 2 H+ (R00940, EC 1.5.1.3). Catalysed by dihydrofolate reductase: folA.
Dihydrofolate <=> Folate. Dihydrofolate + NADP+ <=> Folate + NADPH + H+ (R02236, EC 1.5.1.3). Catalysed by dihydrofolate reductase: folA.
Thiosulfate <=> Sulfite. Thiosulfate + Cyanide ion <=> Sulfite + Thiocyanate (R01931, EC 2.8.1.1). Catalysed by thiosulfate/3-mercaptopyruvate sulfurtransferase: sseA; thiosulfate sulfurtransferase: glpE (JI723_01485).
P1,P4-Bis(5'-adenosyl)tetraphosphate <=> ADP. P1,P4-Bis(5'-adenosyl)tetraphosphate + H2O <=> 2 ADP (R00125, EC 3.6.1.41). Catalysed by bis(5'-nucleosyl)-tetraphosphatase (symmetrical): apaH (JI723_16015).
AMP <=> Adenine. AMP + H2O <=> Adenine + D-Ribose 5-phosphate (R00182, EC 3.2.2.4). Catalysed by pyrimidine/purine-5'-nucleotide nucleosidase: JI723_15820.
Adenosine <=> Adenine. Adenosine + Orthophosphate <=> Adenine + alpha-D-Ribose 1-phosphate (R01561, EC 2.4.2.1). Catalysed by purine-nucleoside phosphorylase: deoD; purine-nucleoside/S-methyl-5'-thioadenosine phosphorylase / adenosine deaminase: pgeF.
AMP <=> Adenine. AMP + Diphosphate <=> Adenine + 5-Phospho-alpha-D-ribose 1-diphosphate (R00190, EC 2.4.2.7). Catalysed by adenine phosphoribosyltransferase: apt (JI723_05585).
ATP <=> AMP. ATP + H2O <=> AMP + Diphosphate (R00087, EC 3.6.1.9). Catalysed by nucleoside triphosphate diphosphatase: mazG.
3',5'-Cyclic AMP <=> AMP. 3',5'-Cyclic AMP + H2O <=> AMP (R00191, EC 3.1.4.53). Catalysed by 3',5'-cyclic-AMP phosphodiesterase: cpdA (JI723_16060).
dATP <=> dADP. dATP + Pyruvate <=> dADP + Phosphoenolpyruvate (R01138, EC 2.7.1.40). Catalysed by pyruvate kinase: pyk, pykF.
dADP <=> dAMP. ATP + dAMP <=> ADP + dADP (R01547, EC 2.7.4.3). Catalysed by adenylate kinase: adk.
dAMP <=> Deoxyadenosine. dAMP + H2O <=> Deoxyadenosine + Orthophosphate (R02088, EC 3.1.3.5, 3.1.3.89). Catalysed by 5'/3'-nucleotidase: surE; 5'-deoxynucleotidase: yfbR.
Deoxyadenosine <=> Deoxyinosine. Deoxyadenosine + H2O <=> Deoxyinosine + Ammonia (R02556, EC 3.5.4.4). Catalysed by adenosine deaminase: add.
Deoxyadenosine <=> Adenine. Deoxyadenosine + Orthophosphate <=> Adenine + 2-Deoxy-D-ribose 1-phosphate (R02557, EC 2.4.2.1). Catalysed by purine-nucleoside phosphorylase: deoD.
ATP <=> dATP. ATP + Formate <=> dATP + CO2 + H2O (R11634, EC 1.1.98.6). Catalysed by ribonucleoside-triphosphate reductase (formate): nrdD.
Methanesulfonic acid <=> Sulfite. Methanesulfonic acid + Reduced FMN + Oxygen <=> FMN + Sulfite + H2O + Formaldehyde (R10206, EC 1.14.14.34, 1.14.14.5). Catalysed by FMN reductase: ssuE (JI723_08905); alkanesulfonate monooxygenase: ssuD (JI723_08920).
Dimethyl sulfide <=> Dimethyl sulfoxide. Dimethyl sulfide + Menaquinone + H2O <=> Dimethyl sulfoxide + Menaquinol (R09501, EC 1.8.5.3). Catalysed by anaerobic dimethyl sulfoxide reductase subunit B: dmsB (JI723_08445), dmsB (JI723_17600).
L-Methionine <=> Methanethiol. L-Methionine + H2O <=> Methanethiol + Ammonia + 2-Oxobutanoate (R00654, EC 4.4.1.11). Catalysed by methionine-gamma-lyase: JI723_03780, megL (JI723_04970).
Cob(I)yrinate a,c diamide <=> Adenosyl cobyrinate a,c diamide. Cob(I)yrinate a,c diamide + ATP <=> Adenosyl cobyrinate a,c diamide + Triphosphate (R05220, EC 2.5.1.17). Catalysed by cob(I)alamin adenosyltransferase: cobO.
1-(5'-Phosphoribosyl)-5-amino-4-imidazolecarboxamide <=> 5-Amino-4-imidazolecarboxyamide. 1-(5'-Phosphoribosyl)-5-amino-4-imidazolecarboxamide + Diphosphate <=> 5-Amino-4-imidazolecarboxyamide + 5-Phospho-alpha-D-ribose 1-diphosphate (R04378, EC 2.4.2.7). Catalysed by adenine phosphoribosyltransferase: apt.
Inosine <=> Hypoxanthine. Inosine + H2O <=> Hypoxanthine + D-Ribose (R01770, EC 3.2.2.2). Catalysed by inosine/uridine nucleosidase: JI723_02835.
Hypoxanthine <=> Deoxyinosine. Deoxyinosine + Orthophosphate <=> Hypoxanthine + 2-Deoxy-D-ribose 1-phosphate (R02748, EC 2.4.2.1). Catalysed by purine-nucleoside phosphorylase: deoD.
IMP <=> Hypoxanthine. IMP + Diphosphate <=> Hypoxanthine + 5-Phospho-alpha-D-ribose 1-diphosphate (R01132, EC 2.4.2.8). Catalysed by hypoxanthine phosphoribosyltransferase: hpt.
Dimethylallyl diphosphate <=> tRNA containing 6-isopentenyladenosine. Dimethylallyl diphosphate + tRNA adenine <=> Diphosphate + tRNA containing 6-isopentenyladenosine (R01122, EC 2.5.1.75). Catalysed by tRNA dimethylallyltransferase: miaA (JI723_18415).
3-Methyl-2-oxobutanoic acid <=> L-Valine. L-Valine + Pyruvate <=> 3-Methyl-2-oxobutanoic acid + L-Alanine (R01215, EC 2.6.1.66). Catalysed by valine--pyruvate aminotransferase: JI723_01745; alanine-synthesizing transaminase: JI723_08045.
2-Oxobutanoate <=> Propanoyl-CoA. 2-Oxobutanoate + CoA <=> Propanoyl-CoA + Formate (R06987, EC 2.3.1.54). Catalysed by formate C-acetyltransferase: pflB.
D-Fructose <=> D-Fructose 6-phosphate. ATP + D-Fructose <=> ADP + D-Fructose 6-phosphate (R00760, EC 2.7.1.4). Catalysed by fructokinase: mak (JI723_03725), JI723_05260.
D-Fructose 1-phosphate <=> Glycerone phosphate. D-Fructose 1-phosphate <=> Glycerone phosphate + D-Glyceraldehyde (R02568, EC 4.1.2.13). Catalysed by fructose-bisphosphate aldolase, class II: fbaA; fructose-bisphosphate aldolase, class I: fbaB.
D-Fructose 1-phosphate <=> D-Fructose 1,6-bisphosphate. ATP + D-Fructose 1-phosphate <=> ADP + D-Fructose 1,6-bisphosphate (R13203, EC 2.7.1.56). Catalysed by 1-phosphofructokinase: fruK (JI723_05805), fruK (JI723_08605).
D-Mannose <=> D-Mannose 6-phosphate. Protein N(pi)-phospho-L-histidine + D-Mannose <=> Protein histidine + D-Mannose 6-phosphate (R02630, EC 2.7.1.191). Catalysed by mannose PTS system EIIAB component: manX (JI723_09440).
D-Fructose <=> D-Fructose 1-phosphate. Protein N(pi)-phospho-L-histidine + D-Fructose <=> Protein histidine + D-Fructose 1-phosphate (R03232, EC 2.7.1.202). Catalysed by fructose PTS system EIIBC or EIIC component: fruA (JI723_05800).
alpha-D-Glucose <=> beta-D-Glucose (R01602, EC 5.1.3.3). Catalysed by aldose 1-epimerase: galM.
alpha-D-Glucose <=> Dextrin. Dextrin + H2O <=> D-Glucose + Dextrin (R01791, EC 3.2.1.3). Catalysed by glucoamylase: JI723_01170.
alpha-D-Glucose 6-phosphate <=> alpha-D-Glucose. Protein N(pi)-phospho-L-histidine + D-Glucose <=> Protein histidine + alpha-D-Glucose 6-phosphate (R02738, EC 2.7.1.199). Catalysed by sugar PTS system EIIA component: crr (JI723_07460).
CTP <=> CMP. CTP + H2O <=> CMP + Diphosphate (R00515, EC 3.6.1.9, 3.6.1.-). Catalysed by nucleoside triphosphate diphosphatase: mazG; nucleoside triphosphate pyrophosphatase: maf (JI723_16635).
CMP <=> Cytosine. CMP + H2O <=> Cytosine + D-Ribose 5-phosphate (R00510, EC 3.2.2.10). Catalysed by pyrimidine/purine-5'-nucleotide nucleosidase: JI723_15820.
CMP <=> Cytidine. CMP + H2O <=> Cytidine + Orthophosphate (R00511, EC 3.1.3.5). Catalysed by 5'/3'-nucleotidase: surE.
Uridine <=> Uracil. Uridine + H2O <=> Uracil + D-Ribose (R01080, EC 3.2.2.3). Catalysed by inosine/uridine nucleosidase: JI723_02835.
CMP <=> Cytidine. ATP + Cytidine <=> ADP + CMP (R00513, EC 2.7.1.48). Catalysed by uridine kinase: udk (JI723_14560).
CMP <=> Cytidine. UTP + Cytidine <=> UDP + CMP (R00516). Catalysed by uridine kinase: udk.
CMP <=> Cytidine. GTP + Cytidine <=> GDP + CMP (R00517, EC 2.7.1.48). Catalysed by uridine kinase: udk.
CMP <=> Cytidine. dATP + Cytidine <=> dADP + CMP (R01548). Catalysed by uridine kinase: udk.
CMP <=> Cytidine. dGTP + Cytidine <=> dGDP + CMP (R02091). Catalysed by uridine kinase: udk.
CMP <=> Cytidine. dCTP + Cytidine <=> dCDP + CMP (R02371). Catalysed by uridine kinase: udk.
CMP <=> Cytidine. dUTP + Cytidine <=> dUDP + CMP (R02372). Catalysed by uridine kinase: udk.
CDP <=> CMP. ATP + CMP <=> ADP + CDP (R00512, EC 2.7.4.25). Catalysed by CMP/dCMP kinase: cmk (JI723_13740).
dCTP <=> dUTP. dCTP + H2O <=> dUTP + Ammonia (R02325, EC 3.5.4.13). Catalysed by dCTP deaminase: dcd (JI723_14555).
dUTP <=> UTP. UTP + Formate <=> dUTP + CO2 + H2O (R11635, EC 1.1.98.6). Catalysed by ribonucleoside-triphosphate reductase (formate): nrdD.
CTP <=> dCTP. CTP + Formate <=> dCTP + CO2 + H2O (R11636, EC 1.1.98.6). Catalysed by ribonucleoside-triphosphate reductase (formate): nrdD.
L-Serine <=> D-Serine (R00589, EC 5.1.1.10). Catalysed by amino-acid racemase: JI723_10590.
Chitin <=> N-Acetyl-D-glucosamine. Chitin + H2O <=> N-Acetyl-D-glucosamine + Chitin (R01206, EC 3.2.1.14). Catalysed by chitinase: JI723_06160.
Chitin <=> Chitobiose. Chitin + H2O <=> Chitobiose + Chitin (R02334, EC 3.2.1.14). Catalysed by chitinase: JI723_06160.
Chitobiose <=> N-Acetyl-D-glucosamine. Chitobiose + H2O <=> 2 N-Acetyl-D-glucosamine (R00022, EC 3.2.1.52). Catalysed by hexosaminidase: JI723_14210.
Uroporphyrinogen I <=> Coproporphyrinogen I. Uroporphyrinogen I <=> Coproporphyrinogen I + 4 CO2 (R04972, EC 4.1.1.37). Catalysed by uroporphyrinogen decarboxylase: hemE.
Heme <=> Heme O. Heme + H2O + trans,trans-Farnesyl diphosphate <=> Heme O + Diphosphate (R07411, EC 2.5.1.141). Catalysed by heme o synthase: cyoE (JI723_03940).
alpha-D-Ribose 1-phosphate <=> D-Ribose 5-phosphate (R01057, EC 5.4.2.2, 5.4.2.7). Catalysed by phosphoglucomutase: pgm; phosphopentomutase: deoB (JI723_03380).
UMP <=> UTP. UTP + H2O <=> UMP + Diphosphate (R00662, EC 3.6.1.9, 3.6.1.-). Catalysed by nucleoside triphosphate diphosphatase: mazG; nucleoside triphosphate pyrophosphatase: maf.
UMP <=> Uridine. UMP + H2O <=> Uridine + Orthophosphate (R00963, EC 3.1.3.5). Catalysed by 5'/3'-nucleotidase: surE.
UMP <=> Uracil. UMP + Diphosphate <=> Uracil + 5-Phospho-alpha-D-ribose 1-diphosphate (R00966, EC 2.4.2.9). Catalysed by uracil phosphoribosyltransferase: upp (JI723_09205).
UMP <=> Uridine. UTP + Uridine <=> UDP + UMP (R00967). Catalysed by uridine kinase: udk.
UMP <=> Uridine. GTP + Uridine <=> GDP + UMP (R00968, EC 2.7.1.48). Catalysed by uridine kinase: udk.
UMP <=> Uridine. ITP + Uridine <=> IDP + UMP (R00970). Catalysed by uridine kinase: udk.
UMP <=> Uridine. dGTP + Uridine <=> dGDP + UMP (R01880). Catalysed by uridine kinase: udk.
UMP <=> Uridine. dTTP + Uridine <=> dTDP + UMP (R02097). Catalysed by uridine kinase: udk.
UMP <=> Uridine. dCTP + Uridine <=> dCDP + UMP (R02327). Catalysed by uridine kinase: udk.
UMP <=> Uridine. dUTP + Uridine <=> dUDP + UMP (R02332). Catalysed by uridine kinase: udk.
UMP <=> Uracil. UMP + H2O <=> Uracil + D-Ribose 5-phosphate (R12955, EC 3.2.2.10). Catalysed by pyrimidine/purine-5'-nucleotide nucleosidase: JI723_15820.
Riboflavin <=> FMN. FMN + H2O <=> Riboflavin + Orthophosphate (R00548, EC 3.1.3.102, 3.1.3.2). Catalysed by acid phosphatase (class B): aphA (JI723_13670); FMN hydrolase / 5-amino-6-(5-phospho-D-ribitylamino)uracil phosphatase: yigB.
Thiamin diphosphate <=> Thiamin monophosphate. Thiamin diphosphate + H2O <=> Thiamin monophosphate + Orthophosphate (R00615, EC 3.6.1.-). Catalysed by ribosome biogenesis GTPase / thiamine phosphate phosphatase: rsgA.
Thiamin diphosphate <=> Thiamin triphosphate. Thiamin diphosphate + ADP <=> Thiamin triphosphate + AMP (R11319, EC 2.7.4.3). Catalysed by adenylate kinase: adk.
myo-Inositol <=> 2,4,6/3,5-Pentahydroxycyclohexanone. myo-Inositol + NAD+ <=> 2,4,6/3,5-Pentahydroxycyclohexanone + NADH + H+ (R01183, EC 1.1.1.18). Catalysed by myo-inositol 2-dehydrogenase / D-chiro-inositol 1-dehydrogenase: iolG (JI723_05995).
2,4,6/3,5-Pentahydroxycyclohexanone <=> 3D-3,5/4-Trihydroxycyclohexane-1,2-dione. 2,4,6/3,5-Pentahydroxycyclohexanone <=> 3D-3,5/4-Trihydroxycyclohexane-1,2-dione + H2O (R02782, EC 4.2.1.44). Catalysed by inosose dehydratase: iolE (JI723_06025).
2-Polyprenyl-6-methoxyphenol <=> 2-Polyprenyl-6-methoxy-1,4-benzoquinone. 2-Polyprenyl-6-methoxyphenol + Oxygen <=> 2-Polyprenyl-6-methoxy-1,4-benzoquinone + H2O (R08773, EC 1.14.13.-). Catalysed by 2-octaprenyl-6-methoxyphenol hydroxylase: ubiH.
2-Polyprenyl-6-methoxy-1,4-benzoquinone <=> 2-Polyprenyl-3-methyl-6-methoxy-1,4-benzoquinone. 2-Polyprenyl-6-methoxy-1,4-benzoquinone + S-Adenosyl-L-methionine <=> 2-Polyprenyl-3-methyl-6-methoxy-1,4-benzoquinone + S-Adenosyl-L-homocysteine (R08774). Catalysed by demethylmenaquinone methyltransferase / 2-methoxy-6-polyprenyl-1,4-benzoquinol methylase: ubiE.
2-Polyprenyl-3-methyl-6-methoxy-1,4-benzoquinone <=> 2-Polyprenyl-3-methyl-5-hydroxy-6-methoxy-1,4-benzoquinone. 2-Polyprenyl-3-methyl-6-methoxy-1,4-benzoquinone + Reduced acceptor + Oxygen <=> 2-Polyprenyl-3-methyl-5-hydroxy-6-methoxy-1,4-benzoquinone + Acceptor + H2O (R08775, EC 1.14.13.-). Catalysed by 3-demethoxyubiquinol 3-hydroxylase: ubiF.
Links Ubiquinol and Ubiquinone. 2 Ubiquinol + Oxygen + 4 H+ <=> 2 Ubiquinone + 2 H2O + 4 H+ (R11325, EC 7.1.1.7). Catalysed by cytochrome bd ubiquinol oxidase subunit I: JI723_11290, cydA (JI723_15145); cytochrome bd ubiquinol oxidase subunit II: cydB (JI723_11295), cydB (JI723_15140).
Links Ubiquinol and Ubiquinone. 2 Ubiquinol + Oxygen + 8 H+ <=> 2 Ubiquinone + 2 H2O + 8 H+ (R11335, EC 7.1.1.3). Catalysed by cytochrome o ubiquinol oxidase subunit II: cyoA (JI723_03960); cytochrome o ubiquinol oxidase subunit I: cyoB (JI723_03955).
meso-2,6-Diaminoheptanedioate <=> UDP-N-acetylmuramoyl-L-alanyl-gamma-D-glutamyl-meso-2,6-diaminopimelate. ATP + UDP-N-acetylmuramoyl-L-alanyl-D-glutamate + meso-2,6-Diaminoheptanedioate <=> ADP + Orthophosphate + UDP-N-acetylmuramoyl-L-alanyl-gamma-D-glutamyl-meso-2,6-diaminopimelate (R02788, EC 6.3.2.13). Catalysed by UDP-N-acetylmuramoyl-L-alanyl-D-glutamate--2,6-diaminopimelate ligase: murE (JI723_06295).
UDP-N-acetylmuramoyl-L-alanyl-gamma-D-glutamyl-meso-2,6-diaminopimelate <=> UDP-N-acetylmuramoyl-L-alanyl-D-glutamyl-6-carboxy-L-lysyl-D-alanyl-D-alanine. ATP + UDP-N-acetylmuramoyl-L-alanyl-gamma-D-glutamyl-meso-2,6-diaminopimelate + D-Alanyl-D-alanine <=> ADP + Orthophosphate + UDP-N-acetylmuramoyl-L-alanyl-D-glutamyl-6-carboxy-L-lysyl-D-alanyl-D-alanine (R04617, EC 6.3.2.10). Catalysed by UDP-N-acetylmuramoyl-tripeptide--D-alanyl-D-alanine ligase: murF (JI723_06300).
UDP-N-acetylmuramoyl-L-alanyl-D-glutamyl-6-carboxy-L-lysyl-D-alanyl-D-alanine <=> Undecaprenyl-diphospho-N-acetylmuramoyl-L-alanyl-D-glutamyl-meso-2,6-diaminopimeloyl-D-alanyl-D-alanine. UDP-N-acetylmuramoyl-L-alanyl-D-glutamyl-6-carboxy-L-lysyl-D-alanyl-D-alanine + di-trans,poly-cis-Undecaprenyl phosphate <=> UMP + Undecaprenyl-diphospho-N-acetylmuramoyl-L-alanyl-D-glutamyl-meso-2,6-diaminopimeloyl-D-alanyl-D-alanine (R05630, EC 2.7.8.13). Catalysed by phospho-N-acetylmuramoyl-pentapeptide-transferase: mraY (JI723_06305).
Undecaprenyl-diphospho-N-acetylmuramoyl-L-alanyl-D-glutamyl-meso-2,6-diaminopimeloyl-D-alanyl-D-alanine <=> Undecaprenyl-diphospho-N-acetylmuramoyl-(N-acetylglucosamine)-L-alanyl-D-glutamyl-meso-2,6-diaminopimeloyl-D-alanyl-D-alanine. Undecaprenyl-diphospho-N-acetylmuramoyl-L-alanyl-D-glutamyl-meso-2,6-diaminopimeloyl-D-alanyl-D-alanine + UDP-N-acetyl-alpha-D-glucosamine <=> Undecaprenyl-diphospho-N-acetylmuramoyl-(N-acetylglucosamine)-L-alanyl-D-glutamyl-meso-2,6-diaminopimeloyl-D-alanyl-D-alanine + UDP (R05032, EC 2.4.1.227). Catalysed by UDP-N-acetylglucosamine--N-acetylmuramyl-(pentapeptide) pyrophosphoryl-undecaprenol N-acetylglucosamine transferase: murG (JI723_06320).
UDP-glucose <=> D-Glucose 1-phosphate. UDP-glucose + H2O <=> UMP + D-Glucose 1-phosphate (R00287, EC 3.6.1.9). Catalysed by nucleoside triphosphate diphosphatase: mazG.
Sucrose <=> D-Glucose + D-Fructose. Sucrose + H2O <=> D-Fructose + D-Glucose (R00801, EC 3.2.1.26). Catalysed by beta-fructofuranosidase: JI723_05255.
UDP-glucose <=> Cellulose. UDP-glucose + Cellulose <=> UDP + Cellulose (R02889, EC 2.4.1.12). Catalysed by cellulose synthase (UDP-forming): bcsA (JI723_04315).
O-Succinyl-L-homoserine <=> 2-Oxobutanoate. O-Succinyl-L-homoserine + H2O <=> 2-Oxobutanoate + Succinate + Ammonia (R00999, EC 2.5.1.48). Catalysed by cystathionine gamma-synthase: metB.
O-Succinyl-L-homoserine <=> L-Homocysteine. O-Succinyl-L-homoserine + Hydrogen sulfide <=> L-Homocysteine + Succinate (R01288, EC 2.5.1.48). Catalysed by cystathionine gamma-synthase: metB.
Indolepyruvate <=> Indole-3-acetaldehyde. Indolepyruvate <=> Indole-3-acetaldehyde + CO2 (R01974, EC 4.1.1.74). Catalysed by indolepyruvate decarboxylase: JI723_13475.
(Indol-3-yl)acetamide <=> Indole-3-acetate. (Indol-3-yl)acetamide + H2O <=> Indole-3-acetate + Ammonia (R03096, EC 3.5.1.4). Catalysed by amidase: JI723_13295.
Phenylacetyl-CoA <=> Phenylacetic acid. Phenylacetyl-CoA + H2O <=> Phenylacetic acid + CoA (R09840, EC 3.1.2.-). Catalysed by acyl-CoA thioesterase: paaI (JI723_01375).
Nicotinate D-ribonucleotide <=> Nicotinate. Nicotinate D-ribonucleotide + Diphosphate + ADP + Orthophosphate <=> Nicotinate + 5-Phospho-alpha-D-ribose 1-diphosphate + ATP + H2O + H+ (R01724, EC 6.3.4.21). Catalysed by nicotinate phosphoribosyltransferase: pncB (JI723_13625).
Nicotinate <=> Nicotinamide. Nicotinamide + H2O <=> Nicotinate + Ammonia (R01268, EC 3.5.1.19). Catalysed by nicotinamidase/pyrazinamidase: pncA (JI723_09625).
Nicotinate D-ribonucleotide <=> Deamino-NAD+. Deamino-NAD+ + H2O <=> AMP + Nicotinate D-ribonucleotide (R03004, EC 3.6.1.22, 3.6.1.9). Catalysed by NAD+ diphosphatase: nudC (JI723_02175); nucleoside triphosphate diphosphatase: mazG.
Nicotinate D-ribonucleotide <=> Nicotinate D-ribonucleoside. Nicotinate D-ribonucleotide + H2O <=> Nicotinate D-ribonucleoside + Orthophosphate (R03346, EC 3.1.3.5). Catalysed by 5'/3'-nucleotidase: surE.
Nicotinate D-ribonucleoside <=> Nicotinate. Nicotinate D-ribonucleoside + Orthophosphate <=> Nicotinate + alpha-D-Ribose 1-phosphate + H+ (R02295, EC 2.4.2.1). Catalysed by purine-nucleoside phosphorylase: deoD.
NAD+ <=> NADP+. ATP + NAD+ <=> ADP + NADP+ (R00104, EC 2.7.1.23). Catalysed by NAD+ kinase: nadK (JI723_07070).
NAD+ <=> NADP+. NADPH + NAD+ <=> NADP+ + NADH (R00112, EC 1.6.1.1). Catalysed by NAD(P) transhydrogenase: sthA (JI723_19155).
NAD+ <=> Nicotinamide. NAD+ + Histone N6-acetyl-L-lysine + H2O <=> Nicotinamide + Histone-L-lysine + O-Acetyl-ADP-ribose + H+ (R10633, EC 2.3.1.286). Catalysed by NAD-dependent protein deacetylase/lipoamidase: cobB (JI723_08895).
NAD+ <=> Nicotinamide. NAD+ + Protein N6-acetyl-L-lysine + H2O <=> Nicotinamide + Protein lysine + O-Acetyl-ADP-ribose + H+ (R10634, EC 2.3.1.286). Catalysed by NAD-dependent protein deacetylase/lipoamidase: cobB.
NAD+ <=> NADP+. NADPH + NAD+ + H+ <=> NADP+ + NADH + H+ (R13176, EC 7.1.1.1). Catalysed by proton-translocating NAD(P)+ transhydrogenase subunit alpha: pntA (JI723_10675); proton-translocating NAD(P)+ transhydrogenase subunit beta: pntB (JI723_10670).
dGDP <=> dGTP. dGTP + Pyruvate <=> dGDP + Phosphoenolpyruvate (R01858, EC 2.7.1.40). Catalysed by pyruvate kinase: pyk, pykF.
dGDP <=> dGMP. ATP + dGMP <=> ADP + dGDP (R02090, EC 2.7.4.8). Catalysed by guanylate kinase: gmk.
dCDP <=> dCMP. ATP + dCMP <=> ADP + dCDP (R01665, EC 2.7.4.25). Catalysed by CMP/dCMP kinase: cmk.
L-Alanine <=> D-Alanine (R00401, EC 5.1.1.1). Catalysed by alanine racemase: alr (JI723_02920), alr (JI723_09585).
Formate <=> CO2. Formate + NAD+ <=> H+ + CO2 + NADH (R00519, EC 1.17.1.9). Catalysed by formate dehydrogenase major subunit: fdnG (JI723_19790); formate dehydrogenase iron-sulfur subunit: fdxH (JI723_19785); formate dehydrogenase subunit gamma: fdoI (JI723_19780).
Formyl-CoA <=> Oxalyl-CoA. Oxalyl-CoA <=> Formyl-CoA + CO2 (R01908, EC 4.1.1.8). Catalysed by oxalyl-CoA decarboxylase: oxc (JI723_19770).
Formyl-CoA + Oxalate <=> Oxalyl-CoA + Formate. Formyl-CoA + Oxalate <=> Formate + Oxalyl-CoA (R07290, EC 2.8.3.16). Catalysed by formyl-CoA transferase: frc (JI723_19760), frc (JI723_19775).
4-Guanidinobutanamide <=> 4-Guanidinobutanoate. 4-Guanidinobutanamide + H2O <=> 4-Guanidinobutanoate + Ammonia (R03180, EC 3.5.1.4). Catalysed by amidase: JI723_13295.
L-Arginine <=> D-Arginine (R00567, EC 5.1.1.10). Catalysed by amino-acid racemase: JI723_10590.
Indole <=> L-Tryptophan. L-Serine + Indole <=> L-Tryptophan + H2O (R00674, EC 4.2.1.20). Catalysed by tryptophan synthase alpha chain: trpA; tryptophan synthase beta chain: trpB.
Pyridoxal phosphate <=> Pyridoxamine phosphate. Pyridoxamine phosphate + H2O + Oxygen <=> Pyridoxal phosphate + Ammonia + Hydrogen peroxide (R00277, EC 1.4.3.5). Catalysed by pyridoxamine 5'-phosphate oxidase: pdxH.
Pyridoxamine phosphate <=> Pyridoxamine. ATP + Pyridoxamine <=> ADP + Pyridoxamine phosphate (R02493, EC 2.7.1.35). Catalysed by pyridoxine kinase: pdxK, pdxY.
D-Gluconic acid <=> 6-Phospho-D-gluconate. ATP + D-Gluconic acid <=> ADP + 6-Phospho-D-gluconate (R01737, EC 2.7.1.12). Catalysed by gluconokinase: gntK (JI723_02405).
2-Dehydro-3-deoxy-D-gluconate <=> (4S)-4,6-Dihydroxy-2,5-dioxohexanoate. 2-Dehydro-3-deoxy-D-gluconate + NAD+ <=> (4S)-4,6-Dihydroxy-2,5-dioxohexanoate + NADH + H+ (R01542, EC 1.1.1.127). Catalysed by 2-dehydro-3-deoxy-D-gluconate 5-dehydrogenase: kduD (JI723_16175).
O-Phospho-L-serine <=> L-Cysteine. O-Phospho-L-serine + Hydrogen sulfide <=> L-Cysteine + Orthophosphate (R07274, EC 2.5.1.47). Catalysed by cysteine synthase: cysK.
Thymine <=> Thymidine. Thymidine + Orthophosphate <=> Thymine + 2-Deoxy-D-ribose 1-phosphate (R01570, EC 2.4.2.4). Catalysed by thymidine phosphorylase: deoA (JI723_03375).
Thymidine <=> dTMP. ATP + Thymidine <=> ADP + dTMP (R01567, EC 2.7.1.21). Catalysed by thymidine kinase: JI723_09695.
dTTP <=> dTMP. dTTP + H2O <=> dTMP + Diphosphate (R11323, EC 3.6.1.9, 3.6.1.-). Catalysed by nucleoside triphosphate diphosphatase: mazG; nucleoside triphosphate pyrophosphatase: maf.
dTMP <=> Thymine. dTMP + H2O <=> Thymine + 2-Deoxy-D-ribose 1-phosphate (R12956, EC 3.2.2.10). Catalysed by pyrimidine/purine-5'-nucleotide nucleosidase: JI723_15820.
Thymidine <=> dTMP. dTMP + H2O <=> Thymidine + Orthophosphate (R01569, EC 3.1.3.5, 3.1.3.89). Catalysed by 5'/3'-nucleotidase: surE; 5'-deoxynucleotidase: yfbR.
7,8-Diaminononanoate <=> 8-Amino-7-(carboxyamino)nonanoate. 7,8-Diaminononanoate + CO2 <=> 8-Amino-7-(carboxyamino)nonanoate (R12933, EC 6.3.3.3). Catalysed by dethiobiotin synthetase: bioD.
3-Hydroxypimeloyl-CoA <=> 3-Oxopimeloyl-CoA. 3-Hydroxypimeloyl-CoA + NAD+ <=> 3-Oxopimeloyl-CoA + NADH + H+ (R05305, EC 1.1.1.35). Catalysed by 3-hydroxyacyl-CoA dehydrogenase / enoyl-CoA hydratase / 3-hydroxybutyryl-CoA epimerase: fadJ; 3-hydroxyacyl-CoA dehydrogenase / enoyl-CoA hydratase / 3-hydroxybutyryl-CoA epimerase / enoyl-CoA isomerase: fadB.
3-Oxopimeloyl-CoA <=> Glutaryl-CoA. 3-Oxopimeloyl-CoA + CoA <=> Glutaryl-CoA + Acetyl-CoA (R05586, EC 2.3.1.16). Catalysed by acetyl-CoA acyltransferase: fadA, fadI.
Biotin <=> Biotinyl-5'-AMP. ATP + Biotin <=> Diphosphate + Biotinyl-5'-AMP (R01074, EC 6.3.4.15). Catalysed by BirA family transcriptional regulator, biotin operon repressor / biotin---[acetyl-CoA-carboxylase] ligase: birA (JI723_19090).
Biotinyl-5'-AMP <=> Holo-[carboxylase]. Biotinyl-5'-AMP + Apo-[carboxylase] <=> AMP + Holo-[carboxylase] (R05145, EC 6.3.4.15). Catalysed by BirA family transcriptional regulator, biotin operon repressor / biotin---[acetyl-CoA-carboxylase] ligase: birA.
Urea <=> HCO3-. Urea + 2 H2O <=> HCO3- + 2 Ammonia (R13420, EC 3.5.1.5). Catalysed by urease subunit alpha: JI723_07775; urease subunit beta: JI723_07770; urease subunit gamma: JI723_07765.
HCO3- <=> CO2. HCO3- + H+ <=> CO2 + H2O (R10092, EC 4.2.1.1). Catalysed by carbonic anhydrase: can (JI723_05365).
Starch <=> alpha-D-Glucose. Starch + H2O <=> D-Glucose + Starch (R01790, EC 3.2.1.3). Catalysed by glucoamylase: JI723_01170.
Tetrahydrobiopterin <=> 7,8-Dihydrobiopterin. Tetrahydrobiopterin + NADP+ <=> 7,8-Dihydrobiopterin + NADPH + H+ (R11765, EC 1.5.1.3). Catalysed by dihydrofolate reductase: folA.
O-Acetyl-L-serine <=> S-Sulfo-L-cysteine. O-Acetyl-L-serine + Thiosulfate <=> S-Sulfo-L-cysteine + Acetate (R03132, EC 2.5.1.144). Catalysed by S-sulfo-L-cysteine synthase (O-acetyl-L-serine-dependent): cysM (JI723_07455).
Reduced FMN <=> FMN. Reduced FMN + NADP+ <=> FMN + NADPH + H+ (R05706, EC 1.5.1.38). Catalysed by FMN reductase: ssuE.
2-Hydroxyhepta-2,4-dienedioate <=> 2,4-Dihydroxyhept-2-enedioate. 2-Hydroxyhepta-2,4-dienedioate + H2O <=> 2,4-Dihydroxyhept-2-enedioate (R06897, EC 4.2.1.-). Catalysed by 2-oxo-hept-3-ene-1,7-dioate hydratase: hpaH (JI723_04340).
2-Oxohept-3-enedioate <=> 2,4-Dihydroxyhept-2-enedioate. 2-Oxohept-3-enedioate + H2O <=> 2,4-Dihydroxyhept-2-enedioate (R04132, EC 4.2.1.-). Catalysed by 2-oxo-hept-3-ene-1,7-dioate hydratase: hpaH.
S-Formylglutathione <=> Formate. S-Formylglutathione + H2O <=> Formate + Glutathione (R00527, EC 3.1.2.12). Catalysed by S-formylglutathione hydrolase: fghA (JI723_10380).
Molybdoenzyme molybdenum cofactor <=> Guanylyl molybdenum cofactor. Molybdoenzyme molybdenum cofactor + GTP <=> Guanylyl molybdenum cofactor + Diphosphate (R11581, EC 2.7.7.77). Catalysed by molybdenum cofactor guanylyltransferase: mobA (JI723_01860).
Propanoate <=> Propanoyl-CoA. ATP + Propanoate + CoA <=> AMP + Diphosphate + Propanoyl-CoA (R00925, EC 6.2.1.1). Catalysed by acetyl-CoA synthetase: acs.
Propanoate <=> Propanoyl phosphate. ATP + Propanoate <=> ADP + Propanoyl phosphate (R01353, EC 2.7.2.1). Catalysed by acetate kinase: ackA.
D-Tagatose 6-phosphate <=> D-Tagatose 1,6-bisphosphate. D-Tagatose 6-phosphate + ATP <=> D-Tagatose 1,6-bisphosphate + ADP (R03236, EC 2.7.1.11). Catalysed by 6-phosphofructokinase 1: pfkA.
D-Tagatose 6-phosphate <=> D-Tagatose 1,6-bisphosphate. CTP + D-Tagatose 6-phosphate <=> CDP + D-Tagatose 1,6-bisphosphate (R03237, EC 2.7.1.11). Catalysed by 6-phosphofructokinase 1: pfkA.
